Glycolysis / Gluconeogenesis in Clostridium perfringens (strain SM101 / Type A)
Subsystem of Path2Models BMID000000141369, a genome-scale metabolic model of Clostridium perfringens (strain SM101 / Type A). It holds 43 reactions and 54 genes.
The model assigns no subsystems; reactions are grouped by the KEGG pathway of their KEGG reaction, so a group may be only a fragment of its pathway. Arrows are two-way because the pipeline did not curate directions.

reaction | equation | compartment | EC | gene rule | PMID
D-fructose-1,6-bisphosphate D-glyceraldehyde-3-phosphate-lyase (glycerone-phosphate-forming) | D-fructofuranose 1,6-bisphosphate(4-) <-> D-glyceraldehyde 3-phosphate + glycerone phosphate | intracellular | 4.1.2.13 | CPR_1350 or MetaCyc_GI76_1363_MONOMER | -
D-glyceraldehyde-3-phosphate:NAD+ oxidoreductase (phosphorylating) | H(+) + NADH(2-) + 3-phosphonato-D-glyceroyl phosphate(4-) <-> D-glyceraldehyde 3-phosphate + NAD(+) + phosphate | intracellular | 1.2.1.12, 1.2.1.13, 1.2.1.59 | CPR_1301 or MetaCyc_GI76_1316_MONOMER | -
D-glyceraldehyde-3-phosphate aldose-ketose-isomerase | glycerone phosphate <-> D-glyceraldehyde 3-phosphate | intracellular | 5.3.1.1 | CPR_1299 or MetaCyc_GI76_1314_MONOMER | -
D-glyceraldehyde 3-phosphate:NADP+ oxidoreductase | H2O + NADP(+) + D-glyceraldehyde 3-phosphate <-> 2 H(+) + 3-phospho-D-glycerate + NADPH | intracellular | 1.2.1.9 | CPR_2434 or MetaCyc_GI76_2447_MONOMER | -
2-Phospho-D-glycerate 2,3-phosphomutase | 3-phospho-D-glycerate <-> 2-phospho-D-glycerate | intracellular | 5.4.2.1, 5.4.2.4 | CPR_0100 or CPR_1298 or MetaCyc_GI76_115_MONOMER or MetaCyc_GI76_1313_MONOMER | -
2-phospho-D-glycerate hydro-lyase (phosphoenolpyruvate-forming) | H2O + phosphoenolpyruvate <-> 2-phospho-D-glycerate | intracellular | 4.2.1.11 | CPR_1295 or MetaCyc_GI76_1310_MONOMER | -
ATP:3-phospho-D-glycerate 1-phosphotransferase | 3-phosphonato-D-glyceroyl phosphate(4-) + ADP <-> 3-phospho-D-glycerate + ATP | intracellular | 2.7.2.3 | CPR_1300 or MetaCyc_GI76_1315_MONOMER | -
D-glyceraldehyde-3-phosphate:ferredoxin oxidoreductase | 2 H(+) + 3-phospho-D-glycerate + 2 reduced ferredoxin <-> 2 oxidized ferredoxin + H2O + D-glyceraldehyde 3-phosphate | intracellular | 1.2.7.5, 1.2.7.6 | CPR_2434 | -
D-glyceraldehyde-3-phosphate:NADP+ oxidoreductase (phosphorylating) | H(+) + 3-phosphonato-D-glyceroyl phosphate(4-) + NADPH <-> NADP(+) + D-glyceraldehyde 3-phosphate + phosphate | intracellular | 1.2.1.13, 1.2.1.59 | CPR_1301 or MetaCyc_GI76_2447_MONOMER | -
Acetaldehyde:NADP+ oxidoreductase | H2O + NADP(+) + acetaldehyde <-> 2 H(+) + acetate + NADPH | intracellular | 1.2.1.3, 1.2.1.4, 1.2.1.5 | CPR_2296 | -
Acetaldehyde:NAD+ oxidoreductase | H2O + acetaldehyde + NAD(+) <-> 2 H(+) + NADH(2-) + acetate | intracellular | 1.17.1.4, 1.2.1.18, 1.2.1.19, 1.2.1.21, 1.2.1.22, 1.2.1.24, 1.2.1.28, 1.2.1.3, 1.2.1.31, 1.2.1.32, 1.2.1.36, 1.2.1.39, 1.2.1.41, 1.2.1.46, 1.2.1.47, 1.2.1.48, 1.2.1.5, 1.2.1.69, 1.2.1.8, 1.5.1.12 | CPR_2296 | -
Acetate:CoA ligase (AMP-forming) | diphosphate(3-) + AMP + acetyl-CoA(4-) <-> CoA + acetate + ATP | intracellular | 6.2.1.1 | - | -
ethanol:NAD+ oxidoreductase | H(+) + NADH(2-) + acetaldehyde <-> ethanol + NAD(+) | intracellular | 1.1.1.1, 1.1.1.6, 1.1.1.71, 1.1.1.78 | CPR_0442 or CPR_2540 or MetaCyc_GI76_459_MONOMER or MetaCyc_GI76_945_MONOMER or MetaCyc_GI76_2557_MONOMER | -
Ethanol:NADP+ oxidoreductase | H(+) + NADPH + acetaldehyde <-> ethanol + NADP(+) | intracellular | 1.1.1.1, 1.1.1.184, 1.1.1.191, 1.1.1.2, 1.1.1.21, 1.1.1.215, 1.1.1.263, 1.1.1.265, 1.1.1.283, 1.1.1.71, 1.1.1.72, 1.1.1.79, 1.1.1.91 | CPR_0442 or CPR_2540 | -
ethanol:cytochrome c oxidoreductase | 2 H(+) + 2 ferrocytochrome c + acetaldehyde <-> 2 ferricytochrome c + ethanol | intracellular | 1.1.2.8 | CPR_0442 or CPR_2540 | -
ethanol:cytochrome c oxidoreductase | 2 H(+) + 2 a reduced cytochrome cL + acetaldehyde <-> ethanol + 2 Cytochrome cL | intracellular | 1.1.2.7 | CPR_0442 or CPR_2540 | -
(S)-Lactate:NAD+ oxidoreductase | H(+) + NADH(2-) + pyruvate <-> (S)-lactate + NAD(+) | intracellular | 1.1.1.27 | CPR_0102 or MetaCyc_GI76_117_MONOMER | -
pyruvate:ferredoxin 2-oxidoreductase (CoA-acetylating) | H(+) + CO(2) + reduced ferredoxin + acetyl-CoA(4-) <-> CoA + oxidized ferredoxin + pyruvate | intracellular | 1.2.7.-, 1.2.7.1 | CPR_2032 or CPR_1169 | -
ATP:pyruvate 2-O-phosphotransferase | pyruvate + ATP <-> H(+) + ADP + phosphoenolpyruvate | intracellular | 2.7.1.40 | CPR_0342 or CPR_1103 or CPR_2116 or CPR_1939 or MetaCyc_GI76_361_MONOMER or MetaCyc_GI76_1118_MONOMER or MetaCyc_GI76_2127_MONOMER | -
ATP:oxaloacetate carboxy-lyase (transphosphorylating;phosphoenolpyruvate-forming) | CO(2) + ADP + phosphoenolpyruvate <-> ATP + oxaloacetate | intracellular | 4.1.1.49 | CPR_1157 or MetaCyc_GI76_1173_MONOMER | -
GTP:oxaloacetate carboxy-lyase (adding GTP;phosphoenolpyruvate-forming) | H(+) + oxaloacetate + GTP <-> CO(2) + GDP(2-) + phosphoenolpyruvate | intracellular | 4.1.1.32 | CPR_1157 or MetaCyc_GI76_1173_MONOMER | -
ITP:oxaloacetate carboxy-lyase (adding ITP; phosphoenolpyruvate-forming) | H(+) + CO(2) + phosphoenolpyruvate + IDP <-> ITP(3-) + oxaloacetate | intracellular | 4.1.1.32, 4.1.1.49 | CPR_1157 | -
pyruvate:thiamin diphosphate acetaldehydetransferase (decarboxylating) | H(+) + H(+) + pyruvate + Thiamine diphosphate <-> CO(2) + 2-Hydroxyethyl-ThPP | intracellular | 1.2.4.1, 2.2.1.6, 4.1.1.1 | - | -
ATP:D-fructose-6-phosphate 1-phosphotransferase | H(+) + D-fructofuranose 1,6-bisphosphate(4-) + ADP <-> ATP + beta-D-fructofuranose 6-phosphate(2-) | intracellular | 2.7.1.11 | CPR_0341 or CPR_1203 or CPR_1446 or MetaCyc_GI76_1219_MONOMER or MetaCyc_GI76_360_MONOMER or MetaCyc_GI76_1459_MONOMER | -
alpha-D-Glucose 6-phosphate ketol-isomerase | beta-D-fructofuranose 6-phosphate(2-) <-> alpha-D-glucose 6-phosphate(2-) | intracellular | 5.3.1.9 | CPR_2252 or MetaCyc_GI76_2266_MONOMER | -
Protein-N(pai)-phosphohistidine:sugar N(pai)-phosphotransferase | 2 H(+) + alpha-D-glucose 6-phosphate(2-) + Protein histidine <-> D-glucopyranose + Protein N(pi)-phospho-L-histidine | intracellular | 2.7.1.69 | CPR_0092 or CPR_0418 | -
Protein-N(pai)-phosphohistidine:sugar N(pai)-phosphotransferase | 2 H(+) + arbutin 6-phosphate + Protein histidine <-> hydroquinone O-beta-D-glucopyranoside + Protein N(pi)-phospho-L-histidine | intracellular | 2.7.1.69 | CPR_0092 | -
Protein-N(pai)-phosphohistidine:sugar N(pai)-phosphotransferase | 2 H(+) + salicin-6-phosphate + Protein histidine <-> salicin + Protein N(pi)-phospho-L-histidine | intracellular | 2.7.1.69 | CPR_0092 | -
alpha-D-Glucose 1-phosphate 1,6-phosphomutase | alpha-D-glucose 6-phosphate(2-) <-> alpha-D-glucose 1-phosphate(2-) | intracellular | 5.4.2.10, 5.4.2.2, 5.4.2.5, 5.4.2.6, 5.4.2.8 | CPR_1841 or MetaCyc_GI76_1852_MONOMER | -
alpha-D-Glucose 6-phosphate ketol-isomerase | alpha-D-glucose 6-phosphate(2-) <-> beta-D-glucose 6-phosphate(2-) | intracellular | 5.1.3.15, 5.3.1.9 | CPR_2252 | -
D-glucose-6-phosphate aldose-ketose-isomerase | beta-D-fructofuranose 6-phosphate(2-) <-> beta-D-glucose 6-phosphate(2-) | intracellular | 5.3.1.9 | CPR_2252 or MetaCyc_GI76_2266_MONOMER | -
ATP:beta-D-glucose 6-phosphotransferase | H(+) + beta-D-glucose 6-phosphate(2-) + ADP <-> beta-D-glucose + ATP | intracellular | 2.7.1.1, 2.7.1.2 | CPR_0098 or MetaCyc_GI76_113_MONOMER | -
D-glucose 1-epimerase | beta-D-glucose <-> alpha-D-glucose | intracellular | 5.1.3.3 | CPR_1344 | -
ATP:alpha-D-glucose 6-phosphotransferase | H(+) + alpha-D-glucose 6-phosphate(2-) + ADP <-> ATP + alpha-D-glucose | intracellular | 2.7.1.1, 2.7.1.2 | CPR_0098 | -
alpha-D-Glucose 6-phosphate phosphohydrolase | H2O + alpha-D-glucose 6-phosphate(2-) <-> phosphate + alpha-D-glucose | intracellular | 3.1.3.9 | CPR_0098 | -
Polyphosphate:D-glucose 6-phosphotransferase | an oligophosphate + alpha-D-glucose <-> an oligophosphate + alpha-D-glucose 6-phosphate(2-) | intracellular | 2.7.1.63 | CPR_0098 | -
Polyphosphate:D-glucose 6-phosphotransferase | beta-D-glucose + an oligophosphate <-> an oligophosphate + beta-D-glucose 6-phosphate(2-) | intracellular | 2.7.1.63 | CPR_0098 | -
Arbutin 6-phosphate glucohydrolase | H2O + arbutin 6-phosphate <-> hydroquinone + beta-D-glucose 6-phosphate(2-) | intracellular | 3.2.1.86 | CPR_2295 or CPR_2603 or MetaCyc_GI76_2620_MONOMER | -
Salicin 6-phosphate glucohydrolase | H2O + salicin-6-phosphate <-> salicyl alcohol + beta-D-glucose 6-phosphate(2-) | intracellular | 3.2.1.86 | CPR_2295 or CPR_2603 or MetaCyc_GI76_2620_MONOMER | -
ADP:D-glucose 6-phosphotransferase | H(+) + AMP + beta-D-glucose 6-phosphate(2-) <-> beta-D-glucose + ADP | intracellular | 2.7.1.147 | CPR_0098 | -
ADP:D-glucose 6-phosphotransferase | H(+) + AMP + alpha-D-glucose 6-phosphate(2-) <-> ADP + alpha-D-glucose | intracellular | 2.7.1.147 | CPR_0098 | -
D-Fructose-1,6-bisphosphate 1-phosphohydrolase | H2O + D-fructofuranose 1,6-bisphosphate(4-) <-> beta-D-fructofuranose 6-phosphate(2-) + phosphate | intracellular | 3.1.3.11 | CPR_0341 or CPR_1203 or CPR_1446 or MetaCyc_GI76_1553_MONOMER | -
ADP:D-fructose-6-phosphate 1-phosphotransferase | H(+) + AMP + D-fructofuranose 1,6-bisphosphate(4-) <-> ADP + beta-D-fructofuranose 6-phosphate(2-) | intracellular | 2.7.1.146 | CPR_0341 or CPR_1203 or CPR_1446 | -